# Cardiolipin Biosynthesis CL(18:3(6Z,9Z,12Z)/20:1(13Z)/22:0/22:1(13Z)) (SMP0082101, PW083117)

Organism: Arabidopsis thaliana
Category: Metabolite Pathway / Metabolic

## Summary
Cardiolipin (CL) is an important component of the inner mitochondrial membrane, and it is essential for the optimal function of numerous enzymes that are involved in mitochondrial energy metabolism (Wikipedia). Cardiolipin biosynthesis occurs mainly in the mitochondria. All membrane-localized enzymes are coloured dark green in the image. First, dihydroxyacetone phosphate (or glycerone phosphate) from glycolysis is used by the chloroplastic enzyme glycerol-3-phosphate dehydrogenase [NAD(+)] to synthesize sn-glycerol 3-phosphate. Second, the mitochondrial enzyme glycerol-3-phosphate acyltransferase esterifies an acyl-group to the sn-1 position of sn-glycerol 3-phosphate to form 1-acyl-sn-glycerol 3-phosphate (lysophosphatidic acid or LPA). Third, the enzyme 1-acyl-sn-glycerol-3-phosphate acyltransferase converts LPA into phosphatidic acid (PA or 1,2-diacyl-sn-glycerol 3-phosphate) by esterifying an acyl-group to the sn-2 position of the glycerol backbone. PA is then transferred to the inner mitochondrial membrane to continue cardiolipin synthesis. Fourth, magnesium-dependent phosphatidate cytidylyltransferase catalyzes the conversion of PA into CDP-diacylglycerol. Fifth, CDP-diacylglycerol--glycerol-3-phosphate 3-phosphatidyltransferase synthesizes phosphatidylglycerophosphate (PGP). Sixth, phosphatidylglycerophosphatase and protein-tyrosine phosphatase dephosphorylates PGP to form phosphatidylglycerol (PG). Last, cardiolipin synthase catalyzes the synthesis of cardiolipin by transferring a phosphatidyl group from a second CDP-diacylglycerol to PG. It requires a divalent metal cation cofactor.

## Steps
1. NADH + Dihydroxyacetone phosphate + Hydrogen Ion => NAD + Glycerol 3-phosphate; catalyst: Glycerol-3-phosphate dehydrogenase [NAD(+)], chloroplastic (DHAPRD)
2. gamma-Linolenoyl-CoA + Glycerol 3-phosphate => Coenzyme A + LPA(18:3(6Z,9Z,12Z)/0:0); catalyst: glycerol-3-phosphate acyltransferase 1 (GPAT1)
3. Paullinoyl-CoA + LPA(18:3(6Z,9Z,12Z)/0:0) => Coenzyme A + PA(18:3(6Z,9Z,12Z)/20:1(13Z)); catalyst: 1-acyl-sn-glycerol-3-phosphate acyltransferase 3 (LPAT3)
4. Transport: PA(18:3(6Z,9Z,12Z)/20:1(13Z)) [Mitochondrial Outer Membrane] => PA(18:3(6Z,9Z,12Z)/20:1(13Z)) [Mitochondrial Inner Membrane]
5. Cytidine triphosphate + PA(18:3(6Z,9Z,12Z)/20:1(13Z)) => CDP-DG(18:3(6Z,9Z,12Z)/20:1(13Z)) + Pyrophosphate; catalyst: Phosphatidate cytidylyltransferase 1 (CDS1); EC 2.7.7.41
6. CDP-DG(18:3(6Z,9Z,12Z)/20:1(13Z)) + Glycerol 3-phosphate => Cytidine monophosphate + PGP(18:3(6Z,9Z,12Z)/20:1(13Z)); catalyst: CDP-diacylglycerol--glycerol-3-phosphate 3-phosphatidyltransferase 1, chloroplastic (PGP1); EC 2.7.8.5
7. Water + PGP(18:3(6Z,9Z,12Z)/20:1(13Z)) => PG(18:3(6Z,9Z,12Z)/20:1(13Z)) + Phosphate; catalyst: Putative dual specificity protein phosphatase DSP8 (AT2G35680)
8. CDP-DG(22:0/22:1(13Z)) + PG(18:3(6Z,9Z,12Z)/20:1(13Z)) => Cytidine monophosphate + CL(18:3(6Z,9Z,12Z)/20:1(13Z)/22:0/22:1(13Z)); catalyst: Cardiolipin synthase (CMP-forming), mitochondrial (CLS)

## Linked pathways
Glycolysis via Dihydroxyacetone phosphate

## Proteins
Cardiolipin synthase (CMP-forming), mitochondrial (CLS, Q93YW7); Phosphatidate cytidylyltransferase 1 (CDS1, O04928); 1-acyl-sn-glycerol-3-phosphate acyltransferase 3 (LPAT3, Q9SYC8); Putative dual specificity protein phosphatase DSP8 (AT2G35680, Q9ZQP1); glycerol-3-phosphate acyltransferase 1 (GPAT1, Q9SHJ5); CDP-diacylglycerol--glycerol-3-phosphate 3-phosphatidyltransferase 1, chloroplastic (PGP1, O80952); Glycerol-3-phosphate dehydrogenase [NAD(+)] 1, chloroplastic (DHAPRD, Q9SCX9)

## Metabolites
CDP-DG(18:3(6Z,9Z,12Z)/20:1(13Z)); CDP-DG(22:0/22:1(13Z)); CL(18:3(6Z,9Z,12Z)/20:1(13Z)/22:0/22:1(13Z)); Coenzyme A; Cytidine monophosphate; Cytidine triphosphate; Dihydroxyacetone phosphate; Glycerol 3-phosphate; Hydrogen Ion; LPA(18:3(6Z,9Z,12Z)/0:0); NAD; NADH; PA(18:3(6Z,9Z,12Z)/20:1(13Z)); PG(18:3(6Z,9Z,12Z)/20:1(13Z)); PGP(18:3(6Z,9Z,12Z)/20:1(13Z)); Paullinoyl-CoA; Phosphate; Pyrophosphate; Water; gamma-Linolenoyl-CoA

## References
PMID 22409430, PMID 22303259, PMID 9628582, PMID 27862469, PMID 14593172, PMID 12897259, PMID 11130712, PMID 14993207, PMID 9085581, PMID 12068104, PMID 10617197